One subsystem of SRR9206234.asm1 (Gibbons-Lab/2021_microbiome_course_data), a genome-scale metabolic model of an organism or community that the file does not name: 11 reactions and 3 genes.
The model file names no subsystems; reactions are grouped by the subsystem or pathway that their identifiers have in BiGG, VMH, KEGG or MetaCyc, so a group may be only a fragment of its pathway.

1. TNT nitroreductase 4 Hydroxylamino 2 6 dinitrotoluene
   H+ + 2 NADPH + 2 4 6 Trinitrotoluene => 4 Hydroxylamino 2 6 dinitrotoluene + H2O + 2 NADP+  (cytosol)
   Genes: k141_89_299

2. 2 4 6 dinitrotoluene meisenheimer dihydrideTNT derived hydroxylamines condensation
   4 Hydroxylamino 2 6 dinitrotoluene + 2 4 6 trinitrotoluene Meisenheimer dihydride complex => N N bis 3 5 dinitrotolyl amine + H2O + Nitrite  (cytosol)
   Genes: none (spontaneous)

3. N N bis 3 5 dinitrotolyl  amine extrusion pump
   N N bis 3 5 dinitrotolyl amine [cytosol] + H+ [periplasm] => N N bis 3 5 dinitrotolyl amine [extracellular space] + H+ [cytosol]
   Genes: k141_31_82 and k141_41_41

4. TNT nitroreductase 4 Hydroxylamino 2 6 dinitrotoluene
   H+ + 2 NADH + 2 4 6 Trinitrotoluene => 4 Hydroxylamino 2 6 dinitrotoluene + H2O + 2 NAD+  (cytosol)
   Genes: k141_89_299

5. TNT nitroreductase 2 Hydroxylamino 4 6 dinitrotoluene
   H+ + 2 NADPH + 2 4 6 Trinitrotoluene => 2 Hydroxylamino 4 6 dinitrotoluene + H2O + 2 NADP+  (cytosol)
   Genes: k141_89_299

6. 2 4 6 dinitrotoluene meisenheimer dihydrideTNT derived hydroxylamines condensation
   2 Hydroxylamino 4 6 dinitrotoluene + 2 4 6 trinitrotoluene Meisenheimer dihydride complex => N 2 methyl 3 5 dinitrophenyl 4 methyl 3 5 dinitroaniline + H2O + Nitrite  (cytosol)
   Genes: none (spontaneous)

7. N  2 methyl 3 5 dinitrophenyl  4 methyl 3 5 dinitroaniline extrusion pump
   N 2 methyl 3 5 dinitrophenyl 4 methyl 3 5 dinitroaniline [cytosol] + H+ [periplasm] => N 2 methyl 3 5 dinitrophenyl 4 methyl 3 5 dinitroaniline [extracellular space] + H+ [cytosol]
   Genes: k141_31_82 and k141_41_41

8. TNT nitroreductase 2 Hydroxylamino 4 6 dinitrotoluene
   H+ + 2 NADH + 2 4 6 Trinitrotoluene => 2 Hydroxylamino 4 6 dinitrotoluene + H2O + 2 NAD+  (cytosol)
   Genes: k141_89_299

9. TNT nitroreductase Meisenheimer monohydride complex forming
   H+ + NADPH + 2 2 4 6 Trinitrotoluene => NADP+ + 2 2 4 6 Trinitrotoluene Meisenheimer monohydride complex  (cytosol)

10. TNT nitroreductase Meisenheimer dihydride complex forming
   H+ + NADPH + 2 2 4 6 Trinitrotoluene Meisenheimer monohydride complex => NADP+ + 2 2 4 6 trinitrotoluene Meisenheimer dihydride complex  (cytosol)

11. 2 4 6 trinitrotoluene extrusion pump
   H+ [periplasm] + 2 4 6 Trinitrotoluene [cytosol] => H+ [cytosol] + 2 4 6 Trinitrotoluene [extracellular space]
   Genes: k141_31_82 and k141_41_41

Subsystem: Xenobiotic tolerance